# Lipopolysaccharide biosynthesis - Burkholderia pseudomallei MSHR346
KEGG pathway bpr00540
Organism: Burkholderia pseudomallei MSHR346 (Prokaryotes > Bacteria > Betaproteobacteria > Burkholderia)
Derived from the reference map by orthology, which does not show that the pathway is active here.
Class: Metabolism > Glycan biosynthesis and metabolism

KDO2-lipid A biosynthesis, Raetz pathway, LpxL-LpxM type (module M00060, partly present)
1) UDP-N-acetyl-alpha-D-glucosamine => UDP-3-O-(3-hydroxytetradecanoyl)-N-acetylglucosamine. (3R)-3-Hydroxytetradecanoyl-[acyl-carrier protein] + UDP-N-acetyl-alpha-D-glucosamine <=> Acyl-carrier protein + UDP-3-O-(3-hydroxytetradecanoyl)-N-acetylglucosamine (R04567, EC 2.3.1.129). Catalysed by UDP-N-acetylglucosamine acyltransferase: lpxA (GBP346_A2549).
2) UDP-3-O-(3-hydroxytetradecanoyl)-N-acetylglucosamine => UDP-3-O-(3-hydroxytetradecanoyl)-D-glucosamine. UDP-3-O-(3-hydroxytetradecanoyl)-N-acetylglucosamine + H2O <=> UDP-3-O-(3-hydroxytetradecanoyl)-D-glucosamine + Acetate (R04587, EC 3.5.1.108). Catalysed by UDP-3-O-[3-hydroxymyristoyl] N-acetylglucosamine deacetylase: lpxC_1 (GBP346_A3413), lpxC_2 (GBP346_A3691).
3) UDP-3-O-(3-hydroxytetradecanoyl)-D-glucosamine => UDP-2,3-bis(3-hydroxytetradecanoyl)glucosamine. UDP-3-O-(3-hydroxytetradecanoyl)-D-glucosamine + (3R)-3-Hydroxytetradecanoyl-[acyl-carrier protein] <=> UDP-2,3-bis(3-hydroxytetradecanoyl)glucosamine + Acyl-carrier protein (R04550, EC 2.3.1.191). Catalysed by UDP-3-O-[3-hydroxymyristoyl] glucosamine N-acyltransferase: lpxD (GBP346_A2551).
4) UDP-2,3-bis(3-hydroxytetradecanoyl)glucosamine => Lipid X. UDP-2,3-bis(3-hydroxytetradecanoyl)glucosamine + H2O <=> UMP + Lipid X (R04549, EC 3.6.1.54). Catalysed by UDP-2,3-diacylglucosamine hydrolase: lpxH (GBP346_A2670).
5) UDP-2,3-bis(3-hydroxytetradecanoyl)glucosamine + Lipid X => Lipid A disaccharide. UDP-2,3-bis(3-hydroxytetradecanoyl)glucosamine + Lipid X <=> UDP + Lipid A disaccharide (R04606, EC 2.4.1.182). Catalysed by lipid-A-disaccharide synthase: lpxB (GBP346_A2548).
6) Lipid A disaccharide => 2,3,2'3'-Tetrakis(3-hydroxytetradecanoyl)-D-glucosaminyl-1,6-beta-D-glucosamine 1,4'-bisphosphate. ATP + Lipid A disaccharide <=> ADP + 2,3,2'3'-Tetrakis(3-hydroxytetradecanoyl)-D-glucosaminyl-1,6-beta-D-glucosamine 1,4'-bisphosphate (R04657, EC 2.7.1.130). Catalysed by tetraacyldisaccharide 4'-kinase: lpxK (GBP346_A0853).
7) 2,3,2'3'-Tetrakis(3-hydroxytetradecanoyl)-D-glucosaminyl-1,6-beta-D-glucosamine 1,4'-bisphosphate => 3-Deoxy-D-manno-octulosonyl-lipid IV(A). 2,3,2'3'-Tetrakis(3-hydroxytetradecanoyl)-D-glucosaminyl-1,6-beta-D-glucosamine 1,4'-bisphosphate + CMP-3-deoxy-D-manno-octulosonate <=> 3-Deoxy-D-manno-octulosonyl-lipid IV(A) + CMP (R04658, EC 2.4.99.12). Catalysed by 3-deoxy-D-manno-octulosonic-acid transferase: GBP346_A3260.
8) 3-Deoxy-D-manno-octulosonyl-lipid IV(A) => KDO2-lipid IVA. 3-Deoxy-D-manno-octulosonyl-lipid IV(A) + CMP-3-deoxy-D-manno-octulosonate <=> KDO2-lipid IVA + CMP (R05074, EC 2.4.99.13). Catalysed by 3-deoxy-D-manno-octulosonic-acid transferase: GBP346_A3260.
9) KDO2-lipid IVA => Lauroyl-KDO2-lipid IV(A). Reaction R05146. No gene is listed for this step.
10) Lauroyl-KDO2-lipid IV(A) => KDO2-lipid A. Reaction R05075. No gene is listed for this step.

Further reactions
- KDO2-lipid A => (S)-2-Hydroxymyristate-modified lipid A. KDO2-lipid A + 2-Oxoglutarate + Oxygen <=> (S)-2-Hydroxymyristate-modified lipid A + Succinate + CO2 (R12210, EC 1.14.11.-). Catalysed by beta-hydroxylase: GBP346_B1342.
- 3-Deoxy-D-manno-octulosonyl-lipid IV(A) + CMP-3-deoxy-D-manno-octulosonate <=> Di[3-deoxy-D-manno-octulosonyl]-lipid IV(A) + CMP (R06285, EC 2.4.99.13). Catalysed by 3-deoxy-D-manno-octulosonic-acid transferase: GBP346_A3260.

Other genes on the map
- GBP346_A0112: lipid
- GBP346_A0477: lipid
- rfaC_1 (GBP346_A3167): lipopolysaccharide heptosyltransferase I [K02841; EC 2.4.99.23]
- rfaC_2 (GBP346_A3262): lipopolysaccharide heptosyltransferase I [K02841; EC 2.4.99.23]
- rfaF (GBP346_A0755): lipopolysaccharide heptosyltransferase II [K02843; EC 2.4.99.24]
- GBP346_B3250: heptosyltransferase [K02843; EC 2.4.99.24]
- GBP346_A1231: putative lipopolysaccharide heptosyltransferase III [K02849; EC 2.4.99.25]
